Cysteine Metabolism in an organism or community that the file does not name
Subsystem of YT_bin_39_pep (JianfengLiu1/Biohydrogen_GEMs_iMeta), a genome-scale metabolic model of an organism or community that the file does not name. It holds 12 reactions and 13 genes.
The model file names no subsystems; reactions are grouped by the subsystem or pathway that their identifiers have in BiGG, VMH, KEGG or MetaCyc, so a group may be only a fragment of its pathway.

reaction | equation | compartment | EC | gene rule | PMID
Alanyl aminopeptidase (cys-gly) | Cys Gly + H2O → L-Cysteine + Glycine | cytosol | 3.4.11.1, 3.4.11.2, 3.4.11.23, 3.4.13.-, 3.4.13.18 | YT_bin_39_GM000212 or YT_bin_39_GM000357 or YT_bin_39_GM001649 or YT_bin_39_GM001873 | -
Cysteine Desulfhydrase | L-Cysteine + H2O → Hydrogen sulfide + Ammonium + Pyruvate | cytosol | 4.4.1.1, 4.4.1.28, 4.4.1.8 | YT_bin_39_GM000618 or YT_bin_39_GM001646 | -
Cysteine synthase | O-Acetyl-L-serine + Hydrogen sulfide → Acetate + L-Cysteine + H+ | cytosol | 2.5.1.47, 2.5.1.65 | YT_bin_39_GM000886 or YT_bin_39_GM001645 | -
Cysteine desulfurase | L-Cysteine ⇌ L-Alanine + Sulfur | cytosol | - | YT_bin_39_GM001649 | -
Cysteine transaminase | 2-Oxoglutarate + L-Cysteine → L-Glutamate + Mercaptopyruvate | cytosol | 2.6.1.1, 2.6.1.3 | YT_bin_39_GM000751 | -
Sulfate adenyltransferase | ATP + GTP + H2O + Sulfate → Adenosine 5'-phosphosulfate + GDP + Phosphate + Diphosphate | cytosol | 2.7.7.4 | YT_bin_39_GM001574 | -
Adenylyl-sulfate kinase | Adenosine 5'-phosphosulfate + ATP → ADP + H+ + 3'-Phosphoadenylyl sulfate | cytosol | 2.7.1.25 | YT_bin_39_GM001573 and YT_bin_39_GM001574 | -
Phosphoadenylyl-sulfate reductase (thioredoxin) | 3'-Phosphoadenylyl sulfate + Reduced thioredoxin → 2 H+ + Adenosine 3',5'-bisphosphate + Sulfite + Oxidized thioredoxin | cytosol | 1.8.4.8 | YT_bin_39_GM001157 | -
Serine O-acetyltransferase | Acetyl-CoA + L-Serine ⇌ O-Acetyl-L-serine + CoA | cytosol | 2.3.1.30 | YT_bin_39_GM000885 | -
Cysteine synthase  Thiosulfate | O-Acetyl-L-serine + Reduced thioredoxin + Thiosulfate → Acetate + L-Cysteine + H+ + Sulfite + Oxidized thioredoxin | cytosol | 2.5.1.47, 2.5.1.49, 4.2.99.8 | YT_bin_39_GM001645 | -
O-acetyl-L-serine sulfhydrylase | O-Acetyl-L-serine + Thiosulfate → Acetate + S-Sulfo-L-cysteine | cytosol | 2.5.1.47 | YT_bin_39_GM001645 | -
S-sulfo-L-cysteine sulfite lyase | 2 Reduced glutathione + S-Sulfo-L-cysteine → L-Cysteine + Oxidized glutathione + H+ + Sulfite | cytosol | - | - | -

Genes: YT_bin_39_GM001573, YT_bin_39_GM001574, YT_bin_39_GM001645, YT_bin_39_GM000212, YT_bin_39_GM000357, YT_bin_39_GM001649, YT_bin_39_GM001873, YT_bin_39_GM000618, YT_bin_39_GM001646, YT_bin_39_GM000886, YT_bin_39_GM000751, YT_bin_39_GM001157, YT_bin_39_GM000885